A KEGG organism pathway
Organism: Brucella abortus bv. 2 86/8/59 (Prokaryotes > Bacteria > Alphaproteobacteria > Brucella)
Derived from the reference map by orthology, which does not show that the pathway is active here.

[Reaction sequence 1 (genes listed for only part of it)]
Step 1: Pyruvate => (R)-2-Methylmalate. Reaction R07399. No gene is listed for this step.
Step 2: (R)-2-Methylmalate <=> 2-Methylmaleate. (R)-2-Methylmalate <=> 2-Methylmaleate + H2O (R03896, EC 4.2.1.35). Catalysed by 3-isopropylmalate/(R)-2-methylmalate dehydratase large subunit: leuC (DK55_1849); 3-isopropylmalate/(R)-2-methylmalate dehydratase small subunit: leuD (DK55_2345).
Step 3: 2-Methylmaleate <=> D-erythro-3-Methylmalate. 2-Methylmaleate + H2O <=> D-erythro-3-Methylmalate (R03898, EC 4.2.1.35). Catalysed by 3-isopropylmalate/(R)-2-methylmalate dehydratase large subunit: leuC; 3-isopropylmalate/(R)-2-methylmalate dehydratase small subunit: leuD.
Step 4: D-erythro-3-Methylmalate <=> 2-Oxobutanoate. 2-Oxobutanoate + CO2 + NADH + H+ <=> D-erythro-3-Methylmalate + NAD+ (R00994, EC 1.1.1.85). Catalysed by 3-isopropylmalate dehydrogenase: leuB (DK55_2338).

[Further reactions]
Pyruvate => (S)-2-Acetolactate. (S)-2-Acetolactate + CO2 <=> 2 Pyruvate (R00226, EC 2.2.1.6). Catalysed by acetolactate synthase I/II/III large subunit: ilvB (DK55_1376), DK55_2282; acetolactate synthase I/III small subunit: ilvN (DK55_1375).
Itaconate <=> Itaconyl-CoA. ATP + Itaconate + CoA <=> ADP + Orthophosphate + Itaconyl-CoA (R02404, EC 6.2.1.5). Catalysed by succinyl-CoA synthetase alpha subunit: sucD (DK55_1867); succinyl-CoA synthetase beta subunit: sucC (DK55_1868).
Itaconyl-CoA <=> Itaconate. Succinyl-CoA + Itaconate <=> Succinate + Itaconyl-CoA (R02407, EC 2.8.3.-). Catalysed by itaconate CoA-transferase: DK55_2160.
(S)-2-Methylmalate <=> (3S)-Citramalyl-CoA. Succinyl-CoA + (S)-2-Methylmalate <=> Succinate + (3S)-Citramalyl-CoA (R03154, EC 2.8.3.22). Catalysed by itaconate CoA-transferase: DK55_2160.

The pathway described above: C5-Branched dibasic acid metabolism - Brucella abortus bv. 2 86/8/59
KEGG pathway babo00660
Class: Metabolism > Carbohydrate metabolism
